AGORA2 Campylobacter jejuni subsp jejuni 84 25: Vitamin B12 metabolism
Organism: Campylobacter jejuni subsp jejuni 84 25
11 reactions and 2 genes.

1. adenosylcobinamide amidohydrolase, EC 3.5.1.90
   adenosyl-cobyric acid + 1-Aminopropan-2-ol <-> Adenosyl cobinamide + Water  (cytosol)
   Genes: WP_002858074.1

2. Adenosyl cobinamide kinase, EC 2.7.1.156
   Adenosyl cobinamide + ATP -> Adenosyl cobinamide phosphate + ADP + proton  (cytosol)

3. Adenosyl cobinamide phosphate guanyltransferase, EC 2.7.1.156
   Adenosyl cobinamide phosphate + GTP + proton -> Adenosine-GDP-cobinamide + Diphosphate  (cytosol)

4. Adenosylcobalamin 5-phosphate synthase, EC 3.1.3.73
   Adenosine-GDP-cobinamide + N1-(alpha-D-ribosyl)-5,6-dimethylbenzimidazole -> Adenosylcobalamin + GMP + proton  (cytosol)

5. Cobinamide adenyltransferase, EC 2.5.1.17
   ATP + Cobinamide + proton <-> Adenosyl cobinamide + triphosphate(5-)  (cytosol)

6. Oxygen Independent coproporphyrinogen-III oxidase, EC 1.3.99.22
   2 S-Adenosyl-L-methionine + Coproporphyrinogen III -> 2 Carbon dioxide + 2 5-Deoxyadenosine + 2 L-methionine + Protoporphyrinogen IX  (cytosol)
   Genes: CJJ8425_RS04815

7. protoporphyrinogen oxidase (anaerobic), EC 1.3.3.4
   3 Fumarate + Protoporphyrinogen IX -> Protoporphyrin + 3 Succinate  (cytosol)

8. alpha-ribazole 5-phosphate phosphatase, EC 3.1.3.-
   N1-(5-Phospho-alpha-D-ribosyl)-5,6-dimethylbenzimidazole + Water -> hydrogenphosphate + N1-(alpha-D-ribosyl)-5,6-dimethylbenzimidazole  (cytosol)

9. uroporphyrinogen methyltransferase, EC 2.1.1.107
   2 S-Adenosyl-L-methionine + Uroporphyrinogen III -> 2 S-Adenosyl-L-homocysteine + dihydrosirohydrochlorin + proton  (cytosol)

10. sirohydrochlorin dehydrogenase (NAD), EC 1.3.1.76, 2.1.1.107
   dihydrosirohydrochlorin + Nicotinamide adenine dinucleotide -> proton + Nicotinamide adenine dinucleotide - reduced + sirohydrochlorin  (cytosol)

11. sirohydrochlorin ferrochelatase, EC 2.1.1.107, 1.3.1.76, 4.99.1.4
   Fe2+ + sirohydrochlorin -> 3 proton + Siroheme  (cytosol)